Psychrobacter_sp_S38_bc33_testmultiplegenomes (TheMEMOLab/SalmonMicrobialGenomeAtlas_SMGA): Histidine metabolism
Organism: an organism or community that the file does not name
14 reactions and 20 genes.
The model file names no subsystems; reactions are grouped by the subsystem or pathway that their identifiers have in BiGG, VMH, KEGG or MetaCyc, so a group may be only a fragment of its pathway.

1. 1 5 phospho D ribosyl ATP diphosphate phospho alpha D ribosyl transferase (R_rxn00789), EC 2.4.2.17
   ATP + 5-Phospho-alpha-D-ribose 1-diphosphate -> H+ + Diphosphate + 1-(5-Phosphoribosyl)-ATP  (cytosol)
   Genes: Psychrobacter_sp._S38_bc33__testmultiplegenomes.RAST.CDS.1808 or Psychrobacter_sp._S38_bc33__testmultiplegenomes.RAST.CDS.807

2. Phosphoribosyl ATP pyrophosphohydrolase (R_rxn02834), EC 3.6.1.31
   H2O + 1-(5-Phosphoribosyl)-ATP -> 2 H+ + Diphosphate + 1-(5-Phosphoribosyl)-AMP  (cytosol)
   Genes: Psychrobacter_sp._S38_bc33__testmultiplegenomes.RAST.CDS.925

3. 1 5 phospho D ribosyl AMP 1 6 hydrolase (R_rxn02835), EC 3.5.4.19
   H2O + 1-(5-Phosphoribosyl)-AMP <-> 1-(5-Phosphoribosyl)-5-[(5-phosphoribosylamino)methylideneamino]imidazole-4-carboxamide  (cytosol)
   Genes: Psychrobacter_sp._S38_bc33__testmultiplegenomes.RAST.CDS.925

4. N 5 Phospho D ribosylformimino 5 amino 1 5 phospho D ribosyl 4 imidazolecarboxamide ketol isomerase (R_rxn03175), EC 5.3.1.16
   H+ + 1-(5-Phosphoribosyl)-5-[(5-phosphoribosylamino)methylideneamino]imidazole-4-carboxamide <-> 5-[(5-phospho-1-deoxyribulos-1-ylamino)methylideneamino]-1-(5-phosphoribosyl)imidazole-4-carboxamide  (cytosol)
   Genes: Psychrobacter_sp._S38_bc33__testmultiplegenomes.RAST.CDS.1041

5. R04558 (R_rxn03135), EC 2.4.2.-, 4.1.3.-, 4.3.2.10
   L-Glutamine + 5-[(5-phospho-1-deoxyribulos-1-ylamino)methylideneamino]-1-(5-phosphoribosyl)imidazole-4-carboxamide -> 2 H+ + L-Glutamate + D-erythro-1-(Imidazol-4-yl)glycerol 3-phosphate + 5-Amino-1-(5-Phospho-D-ribosyl)imidazole-4-carboxamide  (cytosol)
   Genes: Psychrobacter_sp._S38_bc33__testmultiplegenomes.RAST.CDS.1061 or Psychrobacter_sp._S38_bc33__testmultiplegenomes.RAST.CDS.1007

6. D erythro 1 Imidazol 4 ylglycerol 3 phosphate hydro lyase (R_rxn02473), EC 4.2.1.19
   D-erythro-1-(Imidazol-4-yl)glycerol 3-phosphate -> H2O + 3-(Imidazol-4-yl)-2-oxopropyl phosphate  (cytosol)
   Genes: Psychrobacter_sp._S38_bc33__testmultiplegenomes.RAST.CDS.1062

7. 5 Amino 2 oxopentanoate 2 oxoglutarate aminotransferase (R_rxn02320), EC 2.6.1.9
   2-Oxoglutarate + L-Histidinol phosphate <-> L-Glutamate + 3-(Imidazol-4-yl)-2-oxopropyl phosphate  (cytosol)
   Genes: Psychrobacter_sp._S38_bc33__testmultiplegenomes.RAST.CDS.804 and Psychrobacter_sp._S38_bc33__testmultiplegenomes.RAST.CDS.2290

8. N Formimino L glutamate formiminohydrolase (R_rxn01639), EC 3.5.3.8
   L-Glutamate + Formamide -> H2O + N-Formimidoyl-L-glutamate  (cytosol)
   Genes: Psychrobacter_sp._S38_bc33__testmultiplegenomes.RAST.CDS.515

9. 4 imidazolone 5 propanoate amidohydrolase (R_rxn01642), EC 3.5.2.7
   H2O + H+ + 4-Imidazolone-5-propanoate -> N-Formimidoyl-L-glutamate  (cytosol)
   Genes: Psychrobacter_sp._S38_bc33__testmultiplegenomes.RAST.CDS.516

10. 4 5 Dihydro 4 oxo 5 imidazolepropanoate hydro lyase (R_rxn02085), EC 4.2.1.49
   H+ + 4-Imidazolone-5-propanoate <-> H2O + Urocanate  (cytosol)
   Genes: Psychrobacter_sp._S38_bc33__testmultiplegenomes.RAST.CDS.512

11. L Histidinol NAD plus oxidoreductase (R_rxn02159), EC 1.1.1.23
   NAD+ + L-Histidinol <-> H+ + NADH + histl_L  (cytosol)
   Genes: Psychrobacter_sp._S38_bc33__testmultiplegenomes.RAST.CDS.805

12. L histidinal NAD plus oxidoreductase (R_rxn00863), EC 1.1.1.23
   H2O + NAD+ + histl_L -> 2 H+ + NADH + L-Histidine  (cytosol)
   Genes: Psychrobacter_sp._S38_bc33__testmultiplegenomes.RAST.CDS.805

13. L histidine ammonia lyase urocanate forming (R_rxn00867), EC 4.3.1.3
   L-Histidine -> Ammonium + Urocanate  (cytosol)
   Genes: Psychrobacter_sp._S38_bc33__testmultiplegenomes.RAST.CDS.514

14. Imidazole acetaldehyde NAD plus oxidoreductase (R_rxn02853), EC 1.2.1.3
   H2O + NAD+ + Imidazole-4-acetaldehyde -> 2 H+ + NADH + Imidazole-4-acetate  (cytosol)
   Genes: Psychrobacter_sp._S38_bc33__testmultiplegenomes.RAST.CDS.2503 or Psychrobacter_sp._S38_bc33__testmultiplegenomes.RAST.CDS.2402 or Psychrobacter_sp._S38_bc33__testmultiplegenomes.RAST.CDS.2935 or Psychrobacter_sp._S38_bc33__testmultiplegenomes.RAST.CDS.2810 or Psychrobacter_sp._S38_bc33__testmultiplegenomes.RAST.CDS.2139 or Psychrobacter_sp._S38_bc33__testmultiplegenomes.RAST.CDS.430